2702.177 (emmamglass/bacterialvaginosis_interactions): Sphingolipid metabolism
Organism: Gardnerella vaginalis
6 reactions and 3 genes.
The model file names no subsystems; reactions are grouped by the subsystem or pathway that their identifiers have in BiGG, VMH, KEGG or MetaCyc, so a group may be only a fragment of its pathway.
Gene identifiers with a prefix, such as bbp:BBPR_0482, appear to be sequence matches in KEGG and can belong to other species.

reaction | equation | compartment | EC | gene rule | PMID
R06099 | LacCer + H2O <=> alpha-D-Galactose + Glucocerebroside | cytosol | 3.2.1.23 | bbp:BBPR_0482 | -
Sulfatide sulfohydrolase | Sulfatide + H2O <=> Cerebroside + Sulfate + H+ | cytosol | 3.1.6.1, 3.1.6.8 | vir:X953_15095 | -
Acylneuraminyl hydrolase | 5-acetamido-3,5-dideoxy-D-glycero-beta-D-galacto-non-2-ulopyranosonate + Cerebroside <=> GM4 + H2O | cytosol | 3.2.1.18 | gvh:HMPREF9231_0063 | -
ATP:sphinganine 1-phosphotransferase | Sphinganine + ATP <=> Sphinganine 1-phosphate + ADP + H+ | cytosol | 2.7.1.91 | - | -
Palmitoyl-CoA:L-serine C-palmitoyltransferase (decarboxylating) | L-Serine + H+ + Palmitoyl-CoA <=> 3-Dehydrosphinganine + CoA + CO2 | cytosol | 2.3.1.50 | - | -
Sphinganine:NADP+ 3-oxidoreductase | NADP + Sphinganine <=> NADPH + H+ + 3-Dehydrosphinganine | cytosol | 1.1.1.102 | - | -